Reactions with no subsystem in an organism or community that the file does not name
Subsystem of SRR9221950.asm1 (Gibbons-Lab/2021_microbiome_course_data), a genome-scale metabolic model of an organism or community that the file does not name. It holds 35 reactions and 24 genes.

1. Aryl alcohol dehydrogenase
   NADH + Phenylacetaldehyde <=> NAD+ + Phenylethyl alcohol  (cytosol)

2. Acetyl diaminopimelate deacetylase
   N6 Acetyl LL 2 6 diaminoheptanedioate + H2O + H+ => LL-2,6-Diaminoheptanedioate + Acetate  (cytosol)
   Genes: k79_54_128

3. Metb1 (rev)
   O Acetyl L homoserine + L-Cysteine <=> Acetate + L-Cystathionine + H+  (cytosol)

4. Phosphoadenylyl selenate reductase  thioredoxin
   3'-Phosphoadenylylselenate + Reduced thioredoxin => 2 H+ + Adenosine 3',5'-bisphosphate + Selenite + Oxidized thioredoxin  (cytosol)
   Genes: k79_118_9 or k79_143_62

5. Phosphoribosylaminoimidazole carboxylase
   5-amino-1-(5-phospho-D-ribosyl)imidazole + ATP + CO2 + H2O => 5-Carboxyamino-1-(5-phospho-D-ribosyl)imidazole + ADP + 2 H+ + Phosphate  (cytosol)
   Genes: k79_46_77

6. Phosphoribosylaminoimidazole carboxymutase
   5-Carboxyamino-1-(5-phospho-D-ribosyl)imidazole => 5-amino-1-(5-phospho-D-ribosyl)imidazole-4-carboxylate  (cytosol)
   Genes: k79_46_76

7. CTP synthase (NH3)
   ATP + Ammonia + UTP => ADP + CTP + H+ + Phosphate  (cytosol)
   Genes: k79_51_39

8. Biomass reaction
   0.000223 10-Formyltetrahydrofolate + 0.513689 L-Alanine + 0.000223 S-Adenosyl-L-methionine + 0.295792 L-Arginine + 0.241055 L-Asparagine + 0.241055 L-Aspartate + 54.1248 ATP + 0.005205 Calcium + 0.005205 Chloride + 0.000576 CoA + 0.0001 Co2+ + 0.133508 CTP + 0.000709 Copper + 0.09158 L-Cysteine + 0.026166 DATP + 0.027017 DCTP + 0.027017 DGTP + 0.026166 DTTP + 0.000223 FAD + 0.006715 Fe2+ + 0.007808 Iron (Fe3+) + 0.26316 L-Glutamine + 0.26316 L-Glutamate + 0.612638 Glycine + 0.215096 GTP + 48.6015 H2O + 0.094738 L-Histidine + 0.290529 L-Isoleucine + 0.195193 Potassium + 0.450531 L-Leucine + 0.343161 L-Lysine + 0.153686 L-Methionine + 0.008675 Magnesium + 0.000223 5,10-Methylenetetrahydrofolate + 0.000691 Manganese + 0.0001 Menaquinol 8 + 0.001831 NAD+ + 0.000447 NADP+ + 0.185265 L-Phenylalanine + 0.221055 L-Proline + 0.000223 Pyridoxal 5'-phosphate + 0.000223 Riboflavin C17H20N4O6 + 0.215792 L-Serine + 0.004338 Sulfate + 0.000223 5,6,7,8-Tetrahydrofolate + 0.000223 Thiamine diphosphate + 0.253687 L-Threonine + 0.056843 L-Tryptophan + 0.137896 L-Tyrosine + 0.1 Undecaprenyl-diphospho-N-acetylmuramoyl-(N-acetylglucosamine)-L-ala-D-glu-meso-2,6-diaminopimeloyl-D-ala-D-ala + 0.144104 UTP + 0.423162 L-Valine + 0.000341 Zinc => 53.95 ADP + 53.95 H+ + 53.9457 Phosphate + 0.773903 Diphosphate  (cytosol)

9. FGFT
   N2-Formyl-N1-(5-phospho-D-ribosyl)glycinamide + 2 H+ + 5,6,7,8-Tetrahydrofolate => N1-(5-Phospho-D-ribosyl)glycinamide + H2O + 5,10-Methenyltetrahydrofolate  (cytosol)
   Genes: k79_46_82

10. Fumarate reductase NADH
   Fumarate + H+ + NADH => NAD+ + Succinate  (cytosol)
   Genes: k79_88_24

11. Aldose 1 epimerase
   D-Galactose <=> Alpha D galactose  (cytosol)

12. Galactokinase
   Alpha D galactose + ATP => ADP + Alpha-D-Galactose 1-phosphate + H+  (cytosol)
   Genes: k79_7_47

13. Glutamine synthetase
   ATP + L-Glutamate + Ammonia => ADP + L-Glutamine + Phosphate  (cytosol)
   Genes: k79_54_100

14. Glutamyl tRNA synthetase
   ATP + L-Glutamate + TRNA (Glu) => AMP + L-Glutamyl-tRNA(Glu) + Diphosphate  (cytosol)
   Genes: k79_44_99

15. Glutaredoxin reductase, EC 1.8.4.2
   Glutaredoxin (oxidized) + 2 Reduced glutathione => Glutaredoxin (reduced) + Oxidized glutathione  (cytosol)

16. Carboxylic acid dissociation
   H+ + Bicarbonate <=> Carbonic acid  (cytosol)
   Genes: none (spontaneous)

17. Hydroxymethylbilane synthase
   H2O + 4 Porphobilinogen => 4 H+ + Hydroxymethylbilane + 4 Ammonia  (cytosol)
   Genes: k79_56_4

18. 2C-methyl-D-erythritol 2,4 cyclodiphosphate dehydratase (FRDX)
   2-C-methyl-D-erythritol 2,4-cyclodiphosphate + 2 Reduced ferredoxin + H+ => 2 Oxidized ferredoxin + 1-hydroxy-2-methyl-2-(E)-butenyl 4-diphosphate + H2O  (cytosol)
   Genes: k79_144_167

19. NADH peroxidase, EC 1.11.1.1
   Hydrogen peroxide + H+ + NADH => 2 H2O + NAD+  (cytosol)
   Genes: k79_126_1 or (k79_116_155 and k79_64_63)

20. Ferredoxin-Nitrite Reductase
   6 Reduced ferredoxin + 7 H+ + Nitrite => 6 Oxidized ferredoxin + 2 H2O + Ammonia  (cytosol)
   Genes: k79_88_30

21. NADH oxidase, EC 1.6.3.1, 1.6.3.3
   H+ + NADH + O2 => Hydrogen peroxide + NAD+  (cytosol)
   Genes: k79_126_1 or k79_143_69 or (k79_7_40 and k79_7_41)

22. Prenyl transferase
   Farnesyl diphosphate + 4 Isopentenyl diphosphate => All-trans-Heptaprenyl diphosphate + 4 Diphosphate  (cytosol)
   Genes: k79_128_18

23. Phosphoserine aminotransferase
   3-Phosphohydroxypyruvate + L-Glutamate <=> 2-Oxoglutarate + O-Phospho-L-serine  (cytosol)
   Genes: k79_46_85

24. O-phospho-L-serine phosphohydrolase
   H2O + O-Phospho-L-serine => Phosphate + L-Serine  (cytosol)

25. L-threonine deaminase
   L-Threonine => 2-Oxobutanoate + H+ + Ammonia  (cytosol)
   Genes: k79_44_94

26. Aromatic amino acid aminotransferase tyrosine
   4-Methyl-2-oxopentanoate + L-Tyrosine <=> 3-(4-Hydroxyphenyl)pyruvate + L-Leucine  (cytosol)
   Genes: k79_16_121

27. Aromatic amino acid aminotransferase tyrosine
   (S)-3-Methyl-2-oxopentanoate + L-Tyrosine <=> 3-(4-Hydroxyphenyl)pyruvate + L-Isoleucine  (cytosol)
   Genes: k79_16_121

28. Aromatic amino acid aminotransferase tyrosine
   Phenylpyruvate + L-Tyrosine <=> 3-(4-Hydroxyphenyl)pyruvate + L-Phenylalanine  (cytosol)
   Genes: k79_16_121

29. Aromatic amino acid aminotransferase tyrosine
   Indolepyruvate + L-Tyrosine <=> 3-(4-Hydroxyphenyl)pyruvate + L-Tryptophan  (cytosol)
   Genes: k79_16_121

30. Aromatic amino acid aminotransferase phenylalanine
   Indolepyruvate + L-Phenylalanine <=> Phenylpyruvate + L-Tryptophan  (cytosol)
   Genes: k79_16_121

31. Aromatic amino acid aminotransferase phenylalanine
   4-Methyl-2-oxopentanoate + L-Phenylalanine <=> L-Leucine + Phenylpyruvate  (cytosol)
   Genes: k79_16_121

32. Aromatic amino acid aminotransferase tryptophan
   4-Methyl-2-oxopentanoate + L-Tryptophan <=> Indolepyruvate + L-Leucine  (cytosol)
   Genes: k79_16_121

33. Aromatic amino acid aminotransferase tryptophan
   (S)-3-Methyl-2-oxopentanoate + L-Tryptophan <=> L-Isoleucine + Indolepyruvate  (cytosol)
   Genes: k79_16_121

34. Aromatic amino acid aminotransferase phenylalanine
   (S)-3-Methyl-2-oxopentanoate + L-Phenylalanine <=> L-Isoleucine + Phenylpyruvate  (cytosol)
   Genes: k79_16_121

35. Anthranilate synthase (NH3)
   Chorismate + Ammonia => Anthranilate + H2O + Pyruvate  (cytosol)